Cardiolipin Biosynthesis CL(18:1(11Z)/18:2(9Z,12Z)/18:1(11Z)/22:6(4Z,7Z,10Z,13Z,16Z,19Z)) (SMP0078874, PW079890)

Organism: Bos taurus
Category: Metabolic

Summary
Cardiolipin (CL) is an important component of the inner mitochondrial membrane where it constitutes about 20% of the total lipid composition. It is essential for the optimal function of numerous enzymes that are involved in mitochondrial energy metabolism. (Wikipedia) Cardiolipin biosynthesis occurs mainly in the mitochondria, but there also exists an alternative synthesis route for CDP-diacylglycerol that takes place in the endoplasmic reticulum. This second route may supplement this pathway. All membrane-localized enzymes are coloured dark green in the image. First, dihydroxyacetone phosphate (or glycerone phosphate) from glycolysis is used by the cytosolic enzyme glycerol-3-phosphate dehydrogenase [NAD(+)] to synthesize sn-glycerol 3-phosphate. Second, the mitochondrial outer membrane enzyme glycerol-3-phosphate acyltransferase esterifies an acyl-group to the sn-1 position of sn-glycerol 3-phosphate to form 1-acyl-sn-glycerol 3-phosphate (lysophosphatidic acid or LPA). Third, the enzyme 1-acyl-sn-glycerol-3-phosphate acyltransferase converts LPA into phosphatidic acid (PA or 1,2-diacyl-sn-glycerol 3-phosphate) by esterifying an acyl-group to the sn-2 position of the glycerol backbone. PA is then transferred to the inner mitochondrial membrane to continue cardiolipin synthesis. Fourth, magnesium-dependent phosphatidate cytidylyltransferase catalyzes the conversion of PA into CDP-diacylglycerol. Fifth, CDP-diacylglycerol--glycerol-3-phosphate 3-phosphatidyltransferase synthesizes phosphatidylglycerophosphate (PGP). Sixth, phosphatidylglycerophosphatase and protein-tyrosine phosphatase dephosphorylates PGP to form phosphatidylglycerol (PG). Last, cardiolipin synthase catalyzes the synthesis of cardiolipin by transferring a phosphatidyl group from a second CDP-diacylglycerol to PG. It requires a divalent metal cation cofactor.

Reactions and transport
1. NADH + Dihydroxyacetone phosphate + Hydrogen Ion => NAD + Glycerol 3-phosphate; catalyst: Glycerol-3-phosphate dehydrogenase [NAD(+)], cytoplasmic (GPD1)
2. Glycerol 3-phosphate + cis-Vaccenoyl-CoA => Coenzyme A + LPA(18:1(11Z)/0:0); catalyst: Dihydroxyacetone phosphate acyltransferase (GNPAT)
3. Linoleoyl-CoA + LPA(18:1(11Z)/0:0) => Coenzyme A + PA(18:1(11Z)/18:2(9Z,12Z)); catalyst: 1-acyl-sn-glycerol-3-phosphate acyltransferase delta (AGPAT4)
4. Transport: PA(18:1(11Z)/18:2(9Z,12Z)) [Mitochondrial Outer Membrane] => PA(18:1(11Z)/18:2(9Z,12Z)) [Mitochondrial Inner Membrane]
5. PA(18:1(11Z)/18:2(9Z,12Z)) + Cytidine triphosphate => CDP-DG(18:1(11Z)/18:2(9Z,12Z)) + Pyrophosphate; catalyst: Phosphatidate cytidylyltransferase 2 (CDS2); EC 2.7.7.41
6. CDP-DG(18:1(11Z)/18:2(9Z,12Z)) + Glycerol 3-phosphate => Cytidine monophosphate + PGP(18:1(11Z)/18:2(9Z,12Z)); catalyst: CDP-diacylglycerol--glycerol-3-phosphate 3-phosphatidyltransferase, mitochondrial (PGS1); EC 2.7.8.5
7. PGP(18:1(11Z)/18:2(9Z,12Z)) + Water => PG(18:1(11Z)/18:2(9Z,12Z)) + Phosphate; catalyst: Protein tyrosine phosphatase, mitochondrial 1 (PTPMT1)
8. CDP-DG(18:1(11Z)/22:6(4Z,7Z,10Z,13Z,16Z,19Z)) + PG(18:1(11Z)/18:2(9Z,12Z)) => Cytidine monophosphate + CL(18:1(11Z)/18:2(9Z,12Z)/18:1(11Z)/22:6(4Z,7Z,10Z,13Z,16Z,19Z)); catalyst: CRLS1 protein (CRLS1)

Linked pathways
Glycolysis via Dihydroxyacetone phosphate

Proteins
Glycerol-3-phosphate dehydrogenase [NAD(+)], cytoplasmic (GPD1, Q5EA88); Phosphatidate cytidylyltransferase 2 (CDS2, A0JNC1); Dihydroxyacetone phosphate acyltransferase (GNPAT, A4IF87); CDP-diacylglycerol--glycerol-3-phosphate 3-phosphatidyltransferase, mitochondrial (PGS1, Q2KJ28); CRLS1 protein (CRLS1, A5PJS7); Protein tyrosine phosphatase, mitochondrial 1 (PTPMT1, Q2NKZ7); 1-acyl-sn-glycerol-3-phosphate acyltransferase delta (AGPAT4, Q5E9R2)

Metabolites
CDP-DG(18:1(11Z)/18:2(9Z,12Z)); CDP-DG(18:1(11Z)/22:6(4Z,7Z,10Z,13Z,16Z,19Z)); CL(18:1(11Z)/18:2(9Z,12Z)/18:1(11Z)/22:6(4Z,7Z,10Z,13Z,16Z,19Z)); Coenzyme A; Cytidine monophosphate; Cytidine triphosphate; Dihydroxyacetone phosphate; Glycerol 3-phosphate; Hydrogen Ion; LPA(18:1(11Z)/0:0); Linoleoyl-CoA; NAD; NADH; PA(18:1(11Z)/18:2(9Z,12Z)); PG(18:1(11Z)/18:2(9Z,12Z)); PGP(18:1(11Z)/18:2(9Z,12Z)); Phosphate; Pyrophosphate; Water; cis-Vaccenoyl-CoA